# ABC transporters - Vibrio vulnificus MO6-24/O
KEGG pathway vvm02010
Organism: Vibrio vulnificus MO6-24/O (Prokaryotes > Bacteria > other Gammaproteobacteria > Vibrio)
Derived from the reference map by orthology, which does not show that the pathway is active here.
Only part of this genome's gene assignments is listed here.
Class: Environmental Information Processing > Membrane transport

Interactions and regulation (reference wiring, genes placed by orthology)
* Key: -> activation, -| inhibition, => induced expression, =| repressed expression, --- binding, -+- dissociation, ..> indirect effect, -/- lost interaction, ... state change.
* Orthophosphate is linked to the complex of VVMO6_02464 [pstB]/VVMO6_03328 [pstB] + VVMO6_02465 [pstA]/VVMO6_03327 [pstA] + VVMO6_02466 [pstC]/VVMO6_03326 [pstC] + VVMO6_02469 [pstS]/VVMO6_03325 [pstS]/VVMO6_03640 [pstS] (relation type not given)
* Tungstate is linked to the complex of VVMO6_01480 [tupC] + VVMO6_01481 [tupB] + VVMO6_01482 [tupA] (relation type not given)
* Nitrate/Nitrite/Cyanate is linked to the complex of VVMO6_03867 [nrtC] + VVMO6_03868 [nrtB] + VVMO6_03869 [nrtA] (relation type not given)
* L-Arginine is linked to the complex of VVMO6_04184 [artP] + VVMO6_04186 [artQ] + VVMO6_04187 [artM] + VVMO6_04185 [artI] (relation type not given)
* Spermidine/Putrescine is linked to the complex of VVMO6_01509 [potA] + VVMO6_01508 [potB] + VVMO6_01507 [potC] + VVMO6_01505 [potD]/VVMO6_01506 [potD]/VVMO6_03235 [potD] (relation type not given)
* Thiamine is linked to the complex of VVMO6_02696 [thiQ] + VVMO6_02697 [thiP] + VVMO6_02698 [thiB] (relation type not given)
* Fe3+ is linked to the complex of VVMO6_00560 [afuC]/VVMO6_03434 [afuC] + VVMO6_00559 [afuB]/VVMO6_03435 [afuB] + VVMO6_00558 [afuA]/VVMO6_03432 [afuA] (relation type not given)
* Molybdate is linked to the complex of VVMO6_03806 [modC] + VVMO6_03807 [modB] + VVMO6_03808 [modA] (relation type not given)
* L-Amino acid is linked to the complex of VVMO6_01666 [aapP] + VVMO6_01665 [aapM] + VVMO6_01664 [aapQ] + VVMO6_01663 [aapJ] (relation type not given)
* Lipoprotein is linked to the complex of VVMO6_00953 [lolD] + VVMO6_00952 [lolC_E_F]/VVMO6_00954 [lolC_E_F] (relation type not given)
* L-Arginine/L-Ornithine is linked to the complex of VVMO6_00974 [aotP] + VVMO6_00976 [aotQ] + VVMO6_00977 [aotM] + VVMO6_00975 [aotJ] (relation type not given)
* S-Methyl-L-cysteine is linked to the complex of VVMO6_02974 [yxeO] + VVMO6_02973 [yxeN] + VVMO6_02972 [yxeM] (relation type not given)
* Lipopolysaccharide is linked to the complex of VVMO6_02687 [lptB] + VVMO6_00407 [lptG] + VVMO6_00406 [lptF] (relation type not given)
* Heme is linked to the complex of VVMO6_00844 [ccmA] + VVMO6_00845 [ccmB] + VVMO6_00846 [ccmC] (relation type not given)
* Maltose/Maltodextrin is linked to the complex of VVMO6_03352 [malK]/VVMO6_02132 [msmX]/VVMO6_03099 [msmX] + VVMO6_03356 [malG] + VVMO6_03355 [malF] + VVMO6_03036 [malE]/VVMO6_03354 [malE] (relation type not given)
* Betaine/Choline/L-Proline is linked to the complex of VVMO6_03457 [proV] + VVMO6_03456 [proW] + VVMO6_03455 [proX] (relation type not given)
* Galactose oligosaccharide/Cyclomaltodextrin/Maltodextrin is linked to VVMO6_03352 [malK]/VVMO6_02132 [msmX]/VVMO6_03099 [msmX] (relation type not given)
* Melibiose/Raffinose/Isomaltotriose is linked to the complex of VVMO6_02132 [msmX]/VVMO6_03099 [msmX] + VVMO6_04434 [msmE] (relation type not given)
* Mannitol/D-Sorbitol is linked to VVMO6_03352 [malK]/VVMO6_02132 [msmX]/VVMO6_03099 [msmX] (relation type not given)
* D-Methionine is linked to the complex of VVMO6_02330 [metN] + VVMO6_02331 [metI] + VVMO6_02332 [metQ] (relation type not given)
* Urea is linked to VVMO6_04334 [urtA] (relation type not given)
* Sucrose/Maltose/alpha,alpha-Trehalose is linked to VVMO6_02132 [msmX]/VVMO6_03099 [msmX] (relation type not given)
* Oligopeptide is linked to the complex of VVMO6_02010 [oppF]/VVMO6_04162 [oppF] + VVMO6_02011 [oppD] + VVMO6_02012 [oppC] + VVMO6_02013 [oppB] + VVMO6_02014 [oppA] (relation type not given)
* alpha,alpha-Trehalose/Maltose is linked to VVMO6_03352 [malK] (relation type not given)
* Cellobiose is linked to the complex of VVMO6_02132 [msmX]/VVMO6_03099 [msmX] + VVMO6_03097 [cebG] + VVMO6_03096 [cebF] + VVMO6_03095 [cebE] (relation type not given)
* alpha-1,5-L-Arabinobiose/alpha-1,5-L-Arabinotriose/alpha-1,5-L-Arabinotetraose is linked to VVMO6_02132 [msmX]/VVMO6_03099 [msmX] (relation type not given)
* Chitobiose is linked to VVMO6_02132 [msmX]/VVMO6_03099 [msmX] (relation type not given)
* Phospholipid is linked to the complex of VVMO6_02681 [mlaF] + VVMO6_02680 [mlaE] + VVMO6_02678 [mlaC] + VVMO6_02679 [mlaD] + VVMO6_02677 [mlaB] (relation type not given)
* Vitamin B12 is linked to the complex of VVMO6_01736 [btuD] + VVMO6_01737 [btuC] + VVMO6_02559 [btuF] (relation type not given)
* Fe(III)hydroxamate is linked to the complex of VVMO6_04405 [fhuD] + VVMO6_04406 [fhuB] + VVMO6_04404 [fhuC] (relation type not given)
* D-Glucose/D-Mannose is linked to the complex of VVMO6_02132 [msmX]/VVMO6_03099 [msmX] + VVMO6_02133 [gtsC] + VVMO6_02134 [gtsB] + VVMO6_02135 [gtsA]/VVMO6_04333 [gtsA] (relation type not given)
* Zinc cation is linked to the complex of VVMO6_02190 [znuC] + VVMO6_02191 [znuB] + VVMO6_02189 [znuA] (relation type not given)
* Methyl beta-D-galactoside is linked to the complex of VVMO6_03134 [mglA] + VVMO6_03133 [mglC] + VVMO6_03135 [mglB] (relation type not given)
* AI-2/D-Ribose/D-Xylose is linked to the complex of VVMO6_03511 [rbsA] + VVMO6_03512 [rbsC] + VVMO6_03513 [rbsB] (relation type not given)
* Biotin is linked to VVMO6_03302 [ecfT] (relation type not given)
* sn-Glycerol 3-phosphate is linked to the complex of VVMO6_01709 [ugpC] + VVMO6_01708 [ugpE] + VVMO6_01707 [ugpA] + VVMO6_01706 [ugpB] (relation type not given)

Genes
* VVMO6_03457: L-proline glycine betaine ABC transport system permease protein ProV [K02000; EC 7.6.2.9]
* VVMO6_03456: L-proline glycine betaine ABC transport system permease protein ProW [K02001]
* VVMO6_03455: L-proline glycine betaine binding ABC transporter protein ProX [K02002]
* VVMO6_00560: ferric iron ABC transporter, ATP-binding protein [K02010; EC 7.2.2.7]
* VVMO6_03434: ABC transporter of unknown compound (not Fe3+), ATP-binding protein [K02010; EC 7.2.2.7]
* VVMO6_00559: ferric iron ABC transporter, permease protein [K02011]
* VVMO6_03435: ferric iron ABC transporter, permease protein [K02011]
* VVMO6_00558: ferric iron ABC transporter, iron-binding protein [K02012]
* VVMO6_03432: 2-aminoethylphosphonate ABC transporter periplasmic binding component [K02012]
* VVMO6_03806: molybdenum transport system permease protein ModB [K02017; EC 7.3.2.5]
* VVMO6_03807: molybdenum transport system permease protein ModB [K02018]
* VVMO6_03808: molybdenum ABC transporter periplasmic molybdenum-binding protein ModA [K02020]
* VVMO6_02464: phosphate transport ATP-binding protein PstB [K02036; EC 7.3.2.1]
* VVMO6_03328: phosphate transport ATP-binding protein PstB [K02036; EC 7.3.2.1]
* VVMO6_02466: phosphate transport system permease protein PstC [K02037]
* VVMO6_03326: phosphate transport system permease protein PstC [K02037]
* VVMO6_02465: phosphate transport system permease protein PstA [K02038]
* VVMO6_03327: phosphate transport system permease protein PstA [K02038]
* VVMO6_02469: phosphate ABC transporter periplasmic phosphate-binding protein PstS [K02040]
* VVMO6_03325: phosphate ABC transporter, periplasmic phosphate-binding protein PstS [K02040]
* VVMO6_03640: ABC-type phosphate transport system periplasmic component [K02040]
* VVMO6_02696: thiamin ABC transporter ATPase component [K02062; EC 7.6.2.15]
* VVMO6_02697: thiamin ABC transporter transmembrane component [K02063]
* VVMO6_02698: thiamin ABC transporter substrate-binding component [K02064]
* VVMO6_02681: uncharacterized ABC transporter ATP-binding protein YrbF [K02065]
* VVMO6_02680: uncharacterized ABC transporter permease component YrbE [K02066]
* VVMO6_02679: uncharacterized ABC transporter periplasmic component YrbD [K02067]
* VVMO6_02330: methionine ABC transporter ATP-binding protein [K02071]
* VVMO6_02331: methionine ABC transporter permease protein [K02072]
* VVMO6_02332: methionine ABC transporter substrate-binding protein [K02073]
* VVMO6_00844: ABC transporter involved in cytochrome c biogenesis, ATPase component CcmA [K02193; EC 7.6.2.5]
* VVMO6_00845: ABC transporter involved in cytochrome c biogenesis, CcmB subunit [K02194]
* VVMO6_00846: cytochrome c-type biogenesis protein CcmC, putative heme lyase for CcmE [K02195]
* VVMO6_00847: cytochrome c-type biogenesis protein CcmD, interacts with CcmCE [K02196]
* VVMO6_01482: ABC-type tungstate transport system periplasmic binding protein [K05772]
* VVMO6_01481: ABC-type tungstate transport system permease protein [K05773]
* VVMO6_01706: glycerol-3-phosphate ABC transporter, periplasmic glycerol-3-phosphate-binding protein [K05813]
* VVMO6_01707: SN-glycerol-3-phosphate transport system permease protein UgpA [K05814]
* VVMO6_01708: SN-glycerol-3-phosphate transport system permease protein UgpE [K05815]
* VVMO6_01709: SN-glycerol-3-phosphate transport ATP-binding protein UgpC [K05816; EC 7.6.2.10]
* VVMO6_01737: vitamin B12 ABC transporter permease component BtuC [K06073]
* VVMO6_01736: vitamin B12 ABC transporter ATPase component BtuD [K06074; EC 7.6.2.8]
* VVMO6_03510: ribose ABC transport system, high affinity permease RbsD [K06726; EC 5.4.99.62]
* VVMO6_01480: ABC-type tungstate transport system ATP-binding protein [K06857; EC 7.3.2.6]
* VVMO6_02559: vitamin B12 ABC transporter, B12-binding component BtuF [K06858]
* VVMO6_02687: lipopolysaccharide ABC transporter, ATP-binding protein LptB [K06861; EC 7.5.2.5]
* VVMO6_00406: predicted permease [K07091]
* VVMO6_02677: uncharacterized ABC transporter, auxiliary component YrbC [K07122]
* VVMO6_02678: uncharacterized ABC transporter auxiliary component YrbC [K07323]
* VVMO6_00952: lipoprotein releasing system transmembrane protein LolC [K09808]
* VVMO6_00954: lipoprotein releasing system transmembrane protein LolE [K09808]
* VVMO6_00953: lipoprotein releasing system ATP-binding protein LolD [K09810; EC 7.6.2.-]
* VVMO6_00130: cell division protein FtsX [K09811]
* VVMO6_00129: cell division transporter, ATP-binding protein FtsE [K09812]
* VVMO6_02189: zinc ABC transporter periplasmic-binding protein ZnuA [K09815]
* VVMO6_02191: zinc ABC transporter, inner membrane permease protein ZnuB [K09816]
* VVMO6_02190: zinc ABC transporter, ATP-binding protein ZnuC [K09817; EC 7.2.2.20]
* VVMO6_01663: glutamate Aspartate periplasmic binding protein precursor GltI [K09969]
* VVMO6_01664: amino acid ABC transporter, permease protein [K09970]
* VVMO6_01665: amino acid ABC transporter, permease protein [K09971]
* VVMO6_01666: ABC-type polar amino acid transport system, ATPase component [K09972; EC 7.4.2.1]
* VVMO6_04185: arginine ABC transporter, periplasmic arginine-binding protein ArtI [K09997]
* VVMO6_04187: arginine ABC transporter, permease protein ArtM [K09998]
* VVMO6_04186: arginine ABC transporter, permease protein ArtQ [K09999]
* VVMO6_04184: arginine ABC transporter, ATP-binding protein ArtP [K10000; EC 7.4.2.1]
* VVMO6_00975: amino acid ABC transporter, periplasmic amino acid-binding protein [K10022]
* VVMO6_00977: histidine ABC transporter, permease protein HisM [K10023]
* VVMO6_00976: arginine/ornithine ABC transporter, permease protein AotQ [K10024]
* VVMO6_00974: arginine/ornithine ABC transporter, ATP-binding protein AotP [K10025; EC 7.4.2.1]
* VVMO6_03036: maltose/maltodextrin ABC transporter substrate binding periplasmic protein MalE [K10108]
* VVMO6_03354: maltose/maltodextrin ABC transporter, substrate binding periplasmic protein MalE [K10108]
* VVMO6_03355: maltose/maltodextrin ABC transporter, permease protein MalF [K10109]
* VVMO6_03356: maltose/maltodextrin ABC transporter, permease protein MalG [K10110]
* VVMO6_03352: maltose/maltodextrin transport ATP-binding protein MalK [K10111; EC 7.5.2.-]
* VVMO6_02132: ABC-type sugar transport system ATPase component [K10112; EC 7.5.2.-]
* VVMO6_03099: maltose/maltodextrin transport ATP-binding protein MalK [K10112; EC 7.5.2.-]
* VVMO6_04434: N-Acetyl-D-glucosamine ABC transport system sugar-binding protein [K10117]
* VVMO6_03095: ABC-type sugar transport system, periplasmic component [K10240]
* VVMO6_03096: maltose/maltodextrin ABC transporter, permease protein MalF [K10241]
* VVMO6_03097: maltose/maltodextrin ABC transporter, permease protein MalG [K10242]
* VVMO6_03513: ribose ABC transport system, periplasmic ribose-binding protein RbsB [K10439]
* VVMO6_03512: ribose ABC transport system, permease protein RbsC [K10440]
* VVMO6_03511: ribose ABC transport system, ATP-binding protein RbsA [K10441; EC 7.5.2.7]
* VVMO6_03135: galactose/methyl galactoside ABC transport system D-galactose-binding periplasmic protein MglB [K10540]
* VVMO6_03133: galactose/methyl galactoside ABC transport system permease protein MglC [K10541]
* VVMO6_03134: galactose/methyl galactoside ABC transport system ATP-binding protein MglA [K10542; EC 7.5.2.11]
* VVMO6_02010: oligopeptide transport ATP-binding protein OppF [K10823]
* VVMO6_04162: ABC transporter, ATP-binding protein [K10823]
* VVMO6_04404: ferric aerobactin ABC transporter, ATPase component [K10829; EC 7.2.2.16]
* VVMO6_01505: ABC transporter periplasmic spermidine putrescine-binding protein PotD [K11069]
* VVMO6_01506: ABC transporter periplasmic spermidine putrescine-binding protein PotD [K11069]
* VVMO6_03235: ABC transporter, periplasmic spermidine putrescine-binding protein PotD [K11069]
* VVMO6_01507: spermidine Putrescine ABC transporter permease component PotB [K11070]
* VVMO6_01508: spermidine Putrescine ABC transporter permease component PotB [K11071]
* VVMO6_01509: putrescine transport ATP-binding protein PotA [K11072; EC 7.6.2.11]
* VVMO6_00957: lipid A export ATP-binding/permease protein MsbA [K11085; EC 7.5.2.6]
* VVMO6_00407: predicted Permease [K11720]
* VVMO6_04334: ABC-type branched-chain amino acid transport system, periplasmic component [K11959]
* VVMO6_03341: ABC-type protease/lipase transport system, ATPase and permease component [K12536]
* VVMO6_03288: toxin secretion ATP-binding protein [K12541]
* VVMO6_04519: ABC transporter:transmembrane region / ABC transporter:peptidase C39, bacteriocin processing [K12541]
* VVMO6_01913: ABC-type dipeptide transport system periplasmic component [K13893]
* VVMO6_02834: ABC-type dipeptide transport system periplasmic component [K13893]
* VVMO6_01915: oligopeptide transport system permease protein OppB [K13894]
* VVMO6_02836: oligopeptide transport system permease protein OppB [K13894]
* VVMO6_01914: oligopeptide transport system permease protein OppB [K13895]
* VVMO6_02835: oligopeptide transport system permease protein OppC [K13895]
* VVMO6_03869: nitrate ABC transporter nitrate-binding protein [K15576]
* VVMO6_03868: nitrate ABC transporter permease protein [K15577]
* VVMO6_03867: nitrate ABC transporter ATP-binding protein [K15578; EC 7.3.2.4]
* VVMO6_02014: oligopeptide ABC transporter periplasmic oligopeptide-binding protein OppA [K15580]
* VVMO6_02013: oligopeptide transport system permease protein OppB [K15581]
* VVMO6_02012: oligopeptide transport system permease protein OppC [K15582]
* VVMO6_02011: oligopeptide transport ATP-binding protein OppD [K15583]
* VVMO6_01763: transport ATP-binding protein CydC [K16012]
* VVMO6_01762: transport ATP-binding protein CydD [K16013]
* VVMO6_03302: transmembrane component MtsC of energizing module of methionine-regulated ECF transporter [K16785]
* VVMO6_02972: amino acid ABC transporter, periplasmic amino acid-binding portion [K16961]
* VVMO6_02973: amino acid ABC transporter, permease protein [K16962]
* VVMO6_02974: ABC-type polar amino acid transport system, ATPase component [K16963]
* VVMO6_02135: ABC-type sugar transport system periplasmic component [K17315]
* VVMO6_04333: ABC-type sugar transport system, periplasmic component [K17315]
* VVMO6_02134: ABC-type sugar transport system permease component [K17316]
* VVMO6_02133: ABC-type sugar transport system permease component [K17317]
* VVMO6_01174: ATP-binding component of a transport system [K18889]
* VVMO6_01173: ATP-binding component of a transport system [K18890]
* VVMO6_04480: ABC transporter, ATP-binding protein [K18893]
* VVMO6_01826: peptide transport periplasmic protein sapA [K19226]
* VVMO6_01827: peptide transport system permease protein sapB [K19227]
* VVMO6_01828: peptide transport system permease protein sapC [K19228]
* VVMO6_01829: peptide transport system ATP-binding protein SapD [K19229]
* VVMO6_01830: peptide transport system ATP-binding protein sapF [K19230]
* VVMO6_04405: ferric aerobactin ABC transporter, periplasmic substrate binding protein [K23227]
* VVMO6_04406: ferric aerobactin ABC transporter, permease component [K23228]
